Organism: Mus musculus
Category: Metabolic

Description
A triglyceride (TG, triacylglycerol, TAG, or triacylglyceride) is an ester derived from glycerol and three fatty acids. Triglycerides are the main constituents of body fat in humans and other animals, as well as vegetable fat. They are also present in the blood to enable the bidirectional transference of adipose fat and blood glucose from the liver, and are a major component of human skin oils (Wikipedia). De novo biosynthesis of triglycerides is also known as the phosphatidic acid pathway, and it is mainly associated with the liver and adipose tissue. All membrane-localized enzymes are coloured dark green in the image. First, dihydroxyacetone phosphate (or glycerone phosphate) from glycolysis is used by the cytosolic enzyme glycerol-3-phosphate dehydrogenase [NAD(+)] to synthesize sn-glycerol 3-phosphate. Second, the mitochondrial outer membrane enzyme glycerol-3-phosphate acyltransferase esterifies an acyl-group to the sn-1 position of sn-glycerol 3-phosphate to form 1-acyl-sn-glycerol 3-phosphate (lysophosphatidic acid or LPA). The next three steps are localized to the endoplasmic reticulum membrane. The enzyme 1-acyl-sn-glycerol-3-phosphate acyltransferase converts LPA into phosphatidic acid (1,2-diacyl-sn-glycerol 3-phosphate) by esterifying an acyl-group to the sn-2 position of the glycerol backbone. Next, magnesium-dependent phosphatidate phosphatase catalyzes the conversion of phosphatidic acid into diacylglycerol. Last, the enzyme diacylglycerol O-acyltransferase synthesizes triacylglycerol from diacylglycerol and a fatty acyl-CoA.

Reactions
1. NADH + Dihydroxyacetone phosphate + Hydrogen Ion => NAD + Glycerol 3-phosphate; catalyst: Glycerol-3-phosphate dehydrogenase [NAD(+)], cytoplasmic (Gpd1)
2. Nonadecanoyl-CoA + Glycerol 3-phosphate => Coenzyme A + LPA(19:0/0:0); catalyst: Glycerol-3-phosphate acyltransferase 1, mitochondrial (Gpam)
3. Transport: LPA(19:0/0:0) [Mitochondrial Outer Membrane] => LPA(19:0/0:0) [Endoplasmic Reticulum Membrane]
4. Isodocosanoyl-CoA + LPA(19:0/0:0) => Coenzyme A + PA(19:0/i-22:0); catalyst: 1-acyl-sn-glycerol-3-phosphate acyltransferase beta (Agpat2)
5. PA(19:0/i-22:0) + Water => DG(19:0/i-22:0/0:0) + Phosphate; catalyst: Phosphatidate phosphatase LPIN1 (Lpin1)
6. DG(19:0/i-22:0/0:0) + Tetradecanoyl-CoA => Coenzyme A + TG(19:0/i-22:0/14:0); catalyst: Diacylglycerol O-acyltransferase 1 (Dgat1)

Linked pathways
Glycolysis via Dihydroxyacetone phosphate

Proteins
Diacylglycerol O-acyltransferase 1 (Dgat1, Q9Z2A7); Glycerol-3-phosphate acyltransferase 1, mitochondrial (Gpam, Q61586); Phosphatidate phosphatase LPIN1 (Lpin1, Q91ZP3); 1-acyl-sn-glycerol-3-phosphate acyltransferase beta (Agpat2, Q8K3K7); Glycerol-3-phosphate dehydrogenase [NAD(+)], cytoplasmic (Gpd1, P13707)

Metabolites
Coenzyme A; DG(19:0/i-22:0/0:0); Dihydroxyacetone phosphate; Glycerol 3-phosphate; Hydrogen Ion; Isodocosanoyl-CoA; LPA(19:0/0:0); NAD; NADH; Nonadecanoyl-CoA; PA(19:0/i-22:0); Phosphate; TG(19:0/i-22:0/14:0); Tetradecanoyl-CoA; Water

Pathway: De Novo Triacylglycerol Biosynthesis TG(19:0/i-22:0/14:0) (SMP0101736, PW102776)